Membrane Lipid Metabolism in Cardinium endosymbiont cEper1 of Encarsia pergandiella
Subsystem of EMBL GEMs Cardinium endosymbiont cEper1 of Encarsia pergandiella, a genome-scale metabolic model of Cardinium endosymbiont cEper1 of Encarsia pergandiella. It holds 32 reactions and 8 genes.
The model file names no subsystems; reactions are grouped by the subsystem or pathway that their identifiers have in BiGG, VMH, KEGG or MetaCyc, so a group may be only a fragment of its pathway.

reaction | equation | compartment | EC | gene rule | PMID
ACACT8r: Acetyl-CoA acyltransferase (hexadecanoyl-CoA), (r) | 3-Oxooctadecanoyl-CoA + CoA <=> Acetyl-CoA + Palmitoyl-CoA (n-C16:0CoA) | cytosol | - | - | -
ACACT1r: Acetyl-CoA C-acetyltransferase | 2 Acetyl-CoA <=> Acetoacetyl-CoA + CoA | cytosol | 2.3.1.9 | - | -
HACD1: 3-hydroxyacyl-CoA dehydrogenase (acetoacetyl-CoA) | Acetoacetyl-CoA + H+ + NADH <=> (S)-3-Hydroxybutanoyl-CoA + NAD+ | cytosol | 1.1.1.35 | - | -
ECOAH1: 3-hydroxyacyl-CoA dehydratase (3-hydroxybutanoyl-CoA) | (S)-3-Hydroxybutanoyl-CoA <=> Crotonoyl-CoA + H2O | cytosol | 4.2.1.55 | WP_014934732.1 | -
ACOAD1f: Acyl-CoA dehydrogenase (butanoyl-CoA) | Butanoyl-CoA + FAD <=> Crotonoyl-CoA + FADH2 | cytosol | 1.3.99.3 | - | -
ACACT2r: Acetyl-CoA C-acyltransferase (butanoyl-CoA) (r) | Acetyl-CoA + Butanoyl-CoA <=> 3-Oxohexanoyl-CoA + CoA | cytosol | 2.3.1.9 | - | -
HACD2: 3-hydroxyacyl-CoA dehydrogenase (3-oxohexanoyl-CoA) | 3-Oxohexanoyl-CoA + H+ + NADH <=> (S)-3-Hydroxyhexanoyl-CoA + NAD+ | cytosol | 1.1.1.35 | - | -
ECOAH2: 3-hydroxyacyl-CoA dehydratase (3-hydroxyhexanoyl-CoA) | (S)-3-Hydroxyhexanoyl-CoA <=> H2O + Trans-Hex-2-enoyl-CoA | cytosol | 4.2.1.74 | WP_014934732.1 | -
ACOAD2f: Acyl-CoA dehydrogenase (hexanoyl-CoA) | FAD + Hexanoyl-CoA (n-C6:0CoA) <=> FADH2 + Trans-Hex-2-enoyl-CoA | cytosol | 1.3.99.3 | - | -
ACACT3r: Acetyl-CoA C-acyltransferase (hexanoyl-CoA) (r) | Acetyl-CoA + Hexanoyl-CoA (n-C6:0CoA) <=> 3-Oxooctanoyl-CoA + CoA | cytosol | 2.3.1.9 | - | -
HACD3: 3-hydroxyacyl-CoA dehydrogenase (3-oxooctanoyl-CoA) | 3-Oxooctanoyl-CoA + H+ + NADH <=> (S)-3-Hydroxyoctanoyl-CoA + NAD+ | cytosol | 1.1.1.35 | - | -
ECOAH3: 3-hydroxyacyl-CoA dehydratase (3-hydroxyoctanoyl-CoA) | (S)-3-Hydroxyoctanoyl-CoA <=> H2O + Trans-Oct-2-enoyl-CoA | cytosol | 4.2.1.74 | WP_014934732.1 | -
ACOAD3f: Acyl-CoA dehydrogenase (octanoyl-CoA) | FAD + Octanoyl-CoA (n-C8:0CoA) <=> FADH2 + Trans-Oct-2-enoyl-CoA | cytosol | 1.3.99.3 | - | -
ACACT4r: Acetyl-CoA C-acyltransferase (octanoyl-CoA) (r) | Acetyl-CoA + Octanoyl-CoA (n-C8:0CoA) <=> 3-Oxodecanoyl-CoA + CoA | cytosol | 2.3.1.9 | - | -
HACD4: 3-hydroxyacyl-CoA dehydrogenase (3-oxodecanoyl-CoA) | 3-Oxodecanoyl-CoA + H+ + NADH <=> (S)-3-Hydroxydecanoyl-CoA + NAD+ | cytosol | 1.1.1.35 | - | -
ECOAH4: 3-hydroxyacyl-CoA dehydratase (3-hydroxydecanoyl-CoA) | (S)-3-Hydroxydecanoyl-CoA <=> Trans-Dec-2-enoyl-CoA + H2O | cytosol | 4.2.1.74 | WP_014934732.1 | -
ACOAD4f: Acyl-CoA dehydrogenase (decanoyl-CoA) | Decanoyl-CoA (n-C10:0CoA) + FAD <=> Trans-Dec-2-enoyl-CoA + FADH2 | cytosol | 1.3.99.3 | - | -
ACCOAC: Acetyl-CoA carboxylase | Acetyl-CoA + ATP + Bicarbonate => ADP + H+ + Malonyl-CoA + Phosphate | cytosol | 6.4.1.2 | WP_014934168.1 and WP_014934238.1 and WP_014934572.1 and WP_014934573.1 | -
MCOATA: Malonyl-CoA-ACP transacylase | Acyl carrier protein + Malonyl-CoA <=> CoA + Malonyl-[acyl-carrier protein] | cytosol | 2.3.1.86 | WP_014934386.1 | -
KAS14: Beta-ketoacyl-ACP synthase | Acetyl-ACP + H+ + Malonyl-[acyl-carrier protein] => Acyl carrier protein + Acetoacetyl-ACP + CO2 | cytosol | 2.3.1.86 | WP_014934570.1 or WP_014934579.1 | -
ACOATA: Acetyl-CoA ACP transacylase | Acyl carrier protein + Acetyl-CoA <=> Acetyl-ACP + CoA | cytosol | 2.3.1.86 | WP_014934570.1 or WP_014934579.1 | -
KAS15: Beta-ketoacyl-ACP synthase (2) | Acetyl-CoA + H+ + Malonyl-[acyl-carrier protein] => Acetoacetyl-ACP + CO2 + CoA | cytosol | 2.3.1.180 | WP_014934570.1 or WP_014934579.1 | -
MACPD: Malonyl-ACP decarboxylase | H+ + Malonyl-[acyl-carrier protein] => Acetyl-ACP + CO2 | cytosol | 4.1.1.87 | WP_014934570.1 or WP_014934579.1 | -
ACOAD7f: Acyl-CoA dehydrogenase (hexadecanoyl-CoA) | FAD + Palmitoyl-CoA (n-C16:0CoA) <=> FADH2 + Trans-Hexadec-2-enoyl-CoA | cytosol | 1.3.99.3 | - | -
CTECOAI7: 3-cis-2-trans-enoyl-CoA isomerase | Hexadecenoyl-CoA (n-C16:1CoA) <=> Trans-Hexadec-2-enoyl-CoA | cytosol | 5.3.3.8 | WP_014934732.1 | -
ACOAD8f: Acyl-CoA dehydrogenase (octadecanoyl-CoA) | FAD + Stearoyl-CoA (n-C18:0CoA) <=> FADH2 + Trans-Octadec-2-enoyl-CoA | cytosol | - | - | -
CTECOAI8: 3-cis-2-trans-enoyl-CoA isomerase | Octadecenoyl-CoA (n-C18:1CoA) <=> Trans-Octadec-2-enoyl-CoA | cytosol | 5.3.3.8 | WP_014934732.1 | -
ECOAH8: 3-hydroxyacyl-CoA dehydratase (3-hydroxyoctadecanoyl-CoA) | (S)-3-Hydroxyoctadecanoyl-CoA <=> H2O + Trans-Octadec-2-enoyl-CoA | cytosol | 4.2.1.134 | WP_014934732.1 | -
CTECOAI6: 3-cis-2-trans-enoyl-CoA isomerase | Tetradecenoyl-CoA (n-C14:1CoA) <=> Trans-Tetradec-2-enoyl-CoA | cytosol | 5.3.3.8 | WP_014934732.1 | -
ECOAH6: 3-hydroxyacyl-CoA dehydratase (3-hydroxytetradecanoyl-CoA) | (S)-3-Hydroxytetradecanoyl-CoA <=> H2O + Trans-Tetradec-2-enoyl-CoA | cytosol | 4.2.1.74 | WP_014934732.1 | -
HACD6: 3-hydroxyacyl-CoA dehydrogenase (3-oxotetradecanoyl-CoA) | 3-Oxotetradecanoyl-CoA + H+ + NADH <=> (S)-3-Hydroxytetradecanoyl-CoA + NAD+ | cytosol | 1.1.1.35 | - | -
HACD8: 3-hydroxyacyl-CoA dehydrogenase (3-oxooctadecanoyl-CoA), peroxisomal | 3-Oxooctadecanoyl-CoA + H+ + NADH <=> (S)-3-Hydroxyoctadecanoyl-CoA + NAD+ | cytosol | 1.1.1.35 | - | -

Genes: WP_014934168.1, WP_014934238.1, WP_014934572.1, WP_014934573.1, WP_014934570.1, WP_014934579.1, WP_014934732.1, WP_014934386.1